seed:Pyruvate Alanine Serine Interconversions/Pyruvate to D Alanine in Escherichia coli K-12
Subsystem of Escherichia coli str. K-12 substr. MG1655 (brsynth/rpExtractSink), a genome-scale metabolic model of Escherichia coli K-12. It holds 4 reactions and 8 genes.
The model file names no subsystems; reactions are grouped by the subsystem or pathway that their identifiers have in BiGG, VMH, KEGG or MetaCyc, so a group may be only a fragment of its pathway.

1. R20F27F8B, EC 5.1.1.1
   D-alanine <-> L-alanine  (cytoplasm)
   Genes: ALR1_ECOLI or ALR2_ECOLI

2. RF6DE0874, EC 2.6.1.66
   3-methyl-2-oxobutanoate + L-alanine -> L-valine + pyruvate  (cytoplasm)
   Genes: AVTA_ECOLI

3. R8B7D9DD0, EC 4.3.1.15, 4.3.1.17, 4.3.1.19
   L-serine -> NH4(+) + pyruvate  (cytoplasm)
   Genes: SDHL_ECOLI or SDHM_ECOLI or TDCG_ECOLI or TNAA_ECOLI

4. REAE0A1CD, EC 4.3.1.18
   D-serine -> NH4(+) + pyruvate  (cytoplasm)
   Genes: SDHD_ECOLI

Genes: ALR1_ECOLI, ALR2_ECOLI, SDHL_ECOLI, SDHM_ECOLI, TDCG_ECOLI, TNAA_ECOLI, SDHD_ECOLI, AVTA_ECOLI